Reactions with no subsystem in Bacteroides ovatus
Subsystem of 28116.7 (emmamglass/PATHGENN), a genome-scale metabolic model of Bacteroides ovatus. It holds 101 reactions and 262 genes.
Gene identifiers with a prefix, such as cdj:BFC22_03380, appear to be sequence matches in KEGG and can belong to other species.

1. dTDPglucose 4-epimerase (rxn32605_c), EC 5.1.3.2
   dTDPglucose <=> dTDP-galactose  (cytosol)
   Genes: cdj:BFC22_03380 or snx:SPNOXC14110 or boa:Bovatus_01090 or pto:PTO0541 or dsx:GD604_01460 or bvs:BARVI_07710

2. CTP:tRNA cytidylyltransferase (rxn16221_c), EC 2.7.7.72
   CTP + tRNA with a 3' cytidine <=> tRNA with a 3' CC + PPi + H+  (cytosol)
   Genes: jda:BW727_100661 or cub:BJK06_17850 or gfo:GFO_2283

3. ATP:tRNA adenylyltransferase (rxn16223_c), EC 2.7.7.72
   tRNA with a 3' CC + ATP <=> PPi + tRNA with a 3' CCA end + H+  (cytosol)
   Genes: jda:BW727_100661 or cub:BJK06_17850 or gfo:GFO_2283

4. 2-dehydro-L-idonate:NADP+ 5-oxidoreductase (rxn15833_c), EC 1.1.1.274
   2-Dehydro-D-galactonate + NADP <=> 2,5-diketo-D-gluconate + NADPH + H+  (cytosol)
   Genes: boa:Bovatus_00010 or rtx:TI83_03600

5. R05617_c (rxn31476_c)
   14 Farnesylfarnesylgeraniol + 37 1-4-Dihydroxy-2-naphthoate <=> 47 2dmmq7 + 27 CO2 + 14 PPi + 135 H+  (cytosol)
   Genes: boa:Bovatus_01956

6. Melibiose Galactohydrolase (Glc-A) (rxn34775_c)
   H2O + Melibiose <=> Galactose + ALPHA-D-GLUCOSE  (cytosol)
   Genes: boa:Bovatus_02938 or boa:Bovatus_02926 or boa:Bovatus_03546 or bcel:BcellWH2_03485 or emg:BBD33_14140 or ppn:Palpr_1626 or boa:Bovatus_03161 or bvs:BARVI_10620

7. B-Galactosidase (rxn29965_c), EC 3.2.1.108, 3.2.1.23
   D-Glucose + Galactose => LACT + H2O  (cytosol)
   Genes: tsc:TSC_c19250 or boa:Bovatus_02520 or boa:Bovatus_04876 or marf:CJ739_943 or com:CMT41_17145 or boa:Bovatus_00033 or boa:Bovatus_02309 or boa:Bovatus_04513 or boa:Bovatus_00679 or bxy:BXY_48310 or bcel:BcellWH2_03602 or boa:Bovatus_00659 or fmg:HYN48_03960 or lrs:PX52LOC_03356 or mgot:MgSA37_02225 or ttf:THTE_2820 or boa:Bovatus_02565 or boa:Bovatus_03459 or boa:Bovatus_02544 or sphe:GFH32_12385 or boa:Bovatus_01699 or ttj:TTHB032 or mbas:ALGA_0699 or vbh:CMV30_05015 or boa:Bovatus_03120 or boa:Bovatus_02514 or echi:FKX85_07850 or coc:Coch_1011 or boa:Bovatus_03105 or psn:Pedsa_3402 or pbk:Back11_57910 or boa:Bovatus_03800 or paeh:H70357_13430 or boa:Bovatus_02515 or vbh:CMV30_06060 or bth:BT_3293 or dys:G7050_11075 or boa:Bovatus_03065 or alus:STSP2_02529 or boa:Bovatus_00172 or boa:Bovatus_00864 or boa:Bovatus_02564 or pmw:B2K_29645

8. 4-O-beta-D-mannopyranosyl-D-glucopyranose:phosphate alpha-D-mannosyltransferase (rxn16788_c), EC 2.4.1.281
   D-Mannose1-phosphate + ALPHA-D-GLUCOSE => (Glc)1 (Man)1 + Phosphate  (cytosol)
   Genes: bxy:BXY_21170 or cew:EKH84_20035 or boa:Bovatus_02925 or rix:RO1_18090

9. Cyanoglycoside glucohydrolase (rxn32425_c), EC 3.2.1.21
   Cyanoglycoside + H2O <=> Cyanohydrin + D-Glucose  (cytosol)
   Genes: salh:HMF8227_00894 or boa:Bovatus_01536 or boa:Bovatus_03159 or boa:Bovatus_03167 or boa:Bovatus_02432 or boa:Bovatus_03716 or boa:Bovatus_03064 or bvs:BARVI_10635 or ccm:Ccan_14070 or boa:Bovatus_03153 or boa:Bovatus_03683 or bth:BT_4714 or boa:Bovatus_03424 or bfs:BF9343_2818 or lpk:LACPI_0678 or bis:DXK01_002960 or boa:Bovatus_02942 or pary:A4V02_09075 or boa:Bovatus_02536 or boa:Bovatus_03075 or boa:Bovatus_04948 or bis:DXK01_003930 or boa:Bovatus_03146 or boa:Bovatus_01321 or boa:Bovatus_02941 or boa:Bovatus_02460 or boa:Bovatus_03700 or boa:Bovatus_04381

10. R05659 (rxn15544_c)
   2-Inosose => D-2,3-Diketo 4-deoxy-epi-inositol + H2O  (cytosol)
   Genes: add:HUW48_22575 or tez:BKM78_09430

11. N-Acetylmuramoyl-Ala amidohydrolase (rxn02875_c), EC 3.5.1.28
   N-Acetylmuramoyl-Ala + H2O <=> N-Acetyl-D-muramoate + L-Alanine  (cytosol)
   Genes: aso:SFBmNL_00249 or afla:FHG64_01435 or pms:KNP414_01230 or lagl:BEN83_03485 or roc:HF520_02550 or pep:AQ505_07115 or spsy:AZE41_12685 or boa:Bovatus_01104 or boa:Bovatus_01592 or cth:Cthe_0605 or srq:SR187_6300 or asb:RATSFB_0177 or cno:NT01CX_2157 or bpu:BPUM_1158 or pmq:PM3016_5419 or boa:Bovatus_01994 or boa:Bovatus_04975 or boa:Bovatus_03282 or aaz:ADJ80_07310 or boa:Bovatus_01941 or pmw:B2K_16365 or boa:Bovatus_02212 or boa:Bovatus_00439 or bxy:BXY_13220 or boa:Bovatus_00492 or boa:Bovatus_01368 or boa:Bovatus_00221 or boa:Bovatus_00328

12. Protein biosynthesis (protein_rxn)
   0.5 L-Alanine + 0.25 L-Arginine + 0.5 L-Asparagine + 0.5 L-Aspartate + 0.05 L-Cysteine + 0.25 L-Glutamine + 0.5 L-Glutamate + 0.5 Glycine + 0.05 L-Histidine + 0.5 L-Isoleucine + 0.5 L-Leucine + 0.5 L-Lysine + 0.25 L-Methionine + 0.5 L-Phenylalanine + 0.25 L-Proline + 0.5 L-Serine + 0.5 L-Threonine + 0.05 L-Tryptophan + 0.25 L-Tyrosine + 0.5 L-Valine + H2O + 20 ATP => Protein biosynthesis + 20 ADP + 20 Phosphate  (cytosol)

13. Biomass Reaction (biomass_GmNeg)
   0.4 Protein biosynthesis + 0.15 RNA transcription + 0.05 DNA replication + 0.05 Lipid + 0.2 Cofactor Pool + 20 H2O + 20 ATP => Biomass + 20 ADP + 20 Phosphate  (cytosol)

14. rxn03282 (rxn03282_c), EC 1.1.1.1
   5beta-Cholestane-3alpha,7alpha,26-triol + NAD <=> 3alpha,7alpha-Dihydroxy-5beta-cholestan-26-al + NADH + H+  (cytosol)
   Genes: bfr:BF1290

15. tRNA containing 5-carboxymethylaminomethyl-2-thiouridine:oxygenoxidoreductase (rxn13976_c), EC 1.5.3.-
   tRNA containing cnm5s2U + H2O + O2 <=> Glyoxalate + tRNA containing 5-aminomethyl-2-thiouridine + H2O2  (cytosol)
   Genes: rhh:E0Z06_11280

16. S-adenosyl-L-methionine:tRNA 5-methylaminomethyl-2-thiouridinemethyltransferase (rxn14216_c), EC 2.1.1.61
   tRNA containing 5-aminomethyl-2-thiouridine + S-Adenosyl-L-methionine <=> tRNA containing 5-methylaminomethyl-2-thiouridylate + S-Adenosyl-homocysteine + H+  (cytosol)
   Genes: rhh:E0Z06_11280

17. Os03g0599800 protein (rxn21936_c), EC 5.4.99.30
   UDP-L-arabinofuranose <=> UDP-L-arabinose  (cytosol)
   Genes: panp:PSNIH2_13110

18. Pled (rxn26310_c), EC 2.7.7.65
   2 GTP <=> cdiGMP + 2 PPi + 2 H+  (cytosol)
   Genes: ark:D6B99_10460 or hahe:ENC22_03535 or sbx:CA265_01480 or agi:FSB73_00420 or mfz:AOB57_012800 or dov:DSCO28_27300 or arac:E0W69_007880 or gba:J421_2715 or twi:Thewi_2388 or kst:KSMBR1_1896 or pseg:D3H65_14115 or chit:FW415_19480 or mpur:MARPU_09760 or pek:FFJ24_001360 or tjr:TherJR_1765 or stha:NCTC11429_05170 or acaa:ACAN_0617 or sua:Saut_1873 or pgo:FSB84_16470 or arb:A9P82_06070 or pep:AQ505_20000 or pcm:AY601_2202 or ark:D6B99_09295 or agi:FSB73_00360 or nko:Niako_1300

19. Phosphodiesterase (Misleading) (rxn26073_c), EC 3.1.4.52
   H2O + cdiGMP <=> 5'-Phosphoguanylyl(3'->5')guanosine + H+  (cytosol)
   Genes: vqi:CCZ37_04540

20. biotin carboxylase (rxn34708_c), EC 6.3.4.14
   Holo-[carboxylase] + ATP + H2CO3 <=> Carboxybiotin-carboxyl-carrier protein + ADP + Phosphate + H+  (cytosol)
   Genes: boa:Bovatus_01493 or boa:Bovatus_01938

21. 2-oxoglutarate synthase (rxn31312_c), EC 1.2.7.3
   Succinyl-CoA + CO2 + H+ + Reducedferredoxin <=> 2-Oxoglutarate + CoA + Oxidizedferredoxin  (cytosol)
   Genes: bxy:BXY_15340 or bxy:BXY_15350 or boa:Bovatus_02921 or bxy:BXY_15370 or bth:BT_0333 or cex:CSE_02150 or boa:Bovatus_02922 or phy:AJ81_02945

22. (FeFe)-hydrogenase (rxn35454_c), EC 1.12.7.2, 1.12.99.-
   2 H+ + 2 Reducedferredoxin <=> H2 + 2 Oxidizedferredoxin  (cytosol)
   Genes: atm:ANT_22050 or mfo:Metfor_0144 or ctc:CTC_02417 or boa:Bovatus_04659 or dwd:DSCW_39420

23. Hydrogen-sulfide:ferredoxin oxidoreductase (rxn35488_c), EC 1.8.7.1
   7 H+ + Selenite + 6 Reducedferredoxin <=> 3 H2O + Selenide + 6 Oxidizedferredoxin  (cytosol)
   Genes: shg:Sph21_3190

24. Hydrogen selenide:NADP+ oxidoreductase (rxn06418_c), EC 1.8.1.2
   3 H2O + 3 NADPH + Selenide => 3 NADP + 10 H+ + Selenite  (cytosol)

25. Cytochrome C Oxidase (rxn33884_c), EC 1.7.2.1, 1.9.3.1
   4 Cytochrome c2+ + O2 + 4 H+ <=> 4 Cytochrome c3+ + 2 H2O  (cytosol)
   Genes: buz:AYM40_01460 or hhy:Halhy_4875 or pcaf:DSC91_005712

26. GDP-mannose:GlcA-beta-(1->2)-D-Man-alpha-(1->3)-D-Glc-beta-(1->4)-D-Glc-alpha-1-diphospho-ditrans,octacis-undecaprenol 4-beta-mannosyltransferase (rxn16582_c), EC 2.4.1.251
   D-GlcA-beta-(1->2)-D-Man-alpha-(1->3)-D-Glc-beta-(1->4)-D-Glc-alpha-1-diphospho-ditrans,octacis-undecaprenol + GDP-mannose <=> D-Man-beta-(1,4)- GlcA-beta-(1,2)-D-Man-alpha-(1,3)-D-Glc-beta-(1,4)-Glc-alpha-1-diphosphoundecaprenol + GDP  (cytosol)
   Genes: ecog:FIV45_07895 or mik:FOE78_04005

27. Udp Glucose Nad 6 Oxidoreductase (rxn31394_c)
   H2O + NAD + UDP-glucose => NADH + 4 H+ + UDPglucuronate  (cytosol)
   Genes: boa:Bovatus_01131 or boa:Bovatus_00799 or slu:KE3_0790 or boa:Bovatus_00231

28. Alpha-D-Glucuronate:N-Acetyl-Beta-D-Galactosaminyl-(1->4)-Beta-D-Glucuronosyl-Proteoglycan 3-Beta-Glucuronosyltransferase (rxn07241_c), EC 2.4.1.226
   N-Acetyl-beta-D-galactosaminyl-(1->4)-beta-D- glucuronosylproteoglycan + UDPglucuronate <=> beta-D-Glucuronosyl-(1->3)-N-acetyl-beta-D-galactosaminyl-(1->4)- beta-D-glucuronosylproteoglycan + UDP  (cytosol)
   Genes: pmu:PM0775 or cph:Cpha266_2341 or this:HZT40_01845

29. 4-(phosphonooxy)threonine:NAD oxidoreductase (rxn11663_c), EC 1.1.1.262
   NAD + 4-(Phosphonooxy)-threonine => NADH + CO2 + 3-Amino-2-oxopropyl phosphate  (cytosol)
   Genes: bth:BT_4374

30. Histidinol dehydrogenase (rxn28381_c), EC 1.1.1.23
   H2O + 2 NAD + L-Histidinol <=> 2 NADH + 3 H+ + L-Histidine  (cytosol)
   Genes: boa:Bovatus_00096 or tpi:TREPR_3204

31. tRNA-guanine:queuine tRNA-ribosyltransferase (rxn06485_c), EC 2.4.2.29
   Base Q + tRNA guanine <=> tRNA queuine + Guanine  (cytosol)
   Genes: boa:Bovatus_00793 or psf:PSE_3210

32. Glycodeoxycholate amidohydrolase (rxn03094_c), EC 3.5.1.24
   Glycodeoxycholate + H2O <=> Deoxycholate + Glycine  (cytosol)
   Genes: lss:NCTC12082_00361 or boa:Bovatus_02350 or adp:NCTC12871_00060

33. Taurodeoxycholate amidohydrolase (rxn03095_c), EC 3.5.1.24
   Taurodeoxycholate + H2O <=> Taurine + Deoxycholate  (cytosol)
   Genes: lss:NCTC12082_00361 or boa:Bovatus_02350 or adp:NCTC12871_00060

34. Udp-N-Acetyl-D-Galactosamine:D-Glucuronyl-N-Acetyl-1,3-Beta-D-Galactosaminylproteoglycan Beta-1,4-N-Acetylgalactosaminyltransferase (rxn06741_c), EC 2.4.1.175
   D-Glucuronyl-N-acetyl-1,3-beta-D-galactosaminylproteoglycan + UDP-N-acetyl-D-galactosamine <=> N-Acetyl-beta-D-galactosaminyl-1,4-beta-D-glucuronyl-N-acetyl-1,3- beta-D-galactosaminylproteoglycan + UDP  (cytosol)
   Genes: pmu:PM0775 or cph:Cpha266_2341 or this:HZT40_01845

35. [enzyme]-S-sulfanylcysteine:tRNA-uridine sulfurtransferase(ATP-hydrolysing) (rxn14132_c), EC 2.8.1.4
   tRNA uridine + C15812 + ATP <=> tRNA containing s2U + C15811 + PPi + AMP  (cytosol)
   Genes: boa:Bovatus_00053 or boa:Bovatus_04007 or boa:Bovatus_03486

36. Hydrogen Sulfide Nadp Oxidoreductase (rxn31408_c)
   H2S + 3 H2O + NADP <=> Sulfite + NADPH + 5 H+  (cytosol)
   Genes: sgy:Sgly_1896 or obt:OPIT5_22770 or rpc:RPC_0660 or gme:Gmet_3430 or aug:URS_1655

37. O3-Acetyl-L-serine acetate-lyase (adding hydrogen sulfide) (rxn33241_c), EC 2.5.1.47, 2.5.1.49
   H2S2O3 + O-Acetyl-L-serine + trdrd <=> Acetate + H+ + Sulfite + L-Cysteine + trdox  (cytosol)
   Genes: bxy:BXY_09990 or boa:Bovatus_01910 or pfla:Pflav_073950 or boa:Bovatus_03169 or boa:Bovatus_04924 or boa:Bovatus_01942

38. Acetate:citrate-(pro-3S)-lyase(thiol-form) ligase (AMP-forming) (rxn06694_c), EC 6.2.1.22
   Citrate (pro-3S)-lyase (thiol form) + ATP + Acetate <=> Citrate (pro-3S)-lyase (acetyl form) + PPi + AMP + H+  (cytosol)
   Genes: boa:Bovatus_04895

39. Citrate Oxaloacetate-Lyase (Forming Acetate From The Pro-S Carboxymethyl Group Of Citrate) (rxn00265_c), EC 4.1.3.6
   Citrate <=> Acetate + Oxaloacetate  (cytosol)
   Genes: cph:Cpha266_2198

40. acetate:[acyl-carrier-protein] ligase (AMP-forming) (rxn16317_c), EC 6.2.1.35
   ATP + Acetate + ACP => PPi + AMP + H+ + Acetyl-ACP  (cytosol)

41. GDP-mannose:D-Glc-beta-(1->4)-Glc-alpha-1-diphospho-ditrans,octacis-undecaprenol 3-alpha-mannosyltransferase (rxn16581_c), EC 2.4.1.252
   D-Glc-beta-(1->4)-Glc-alpha-1-diphospho-ditrans,octacis-undecaprenol + GDP-mannose <=> D-Man-alpha-(1->3)-D-Glc-beta-(1->4)-D-Glc-alpha-1-diphospho-ditrans,octacis-undecaprenol + GDP  (cytosol)
   Genes: sya:A6768_08575 or mmb:Mmol_1788

42. Monocarboxylic acid amide amidohydrolase (rxn06522_c), EC 3.5.1.4
   Monocarboxylic acid amide + H2O <=> NH3 + Carboxylic acid  (cytosol)
   Genes: vei:Veis_0353 or lagg:B0E33_10030

43. ATP:N-acetyl-D-hexosamine 1-phosphotransferase (rxn15880_c), EC 2.7.1.162
   N-Acetyl-D-hexosamine + ATP <=> 2-acetamido-2-deoxy-1-O-phosphonato-alpha-D-glucopyranose + ADP + H+  (cytosol)
   Genes: arca:HC352_08700

44. ATP:N-acetyl-D-glucosamine 1-phosphotransferase (rxn15882_c), EC 2.7.1.162
   ATP + N-Acetyl-beta-D-glucosamine <=> ADP + H+ + 2-acetamido-2-deoxy-1-O-phosphonato-alpha-D-glucopyranose  (cytosol)
   Genes: rva:Rvan_3095 or pfus:ADJ77_02985

45. ATP:adenylylsulfate 3'-phosphotransferase (rxn03372_c), EC 2.7.1.25
   Adenylylselenate + ATP <=> 3'-Phosphoadenylylselenate + ADP + H+  (cytosol)
   Genes: alus:STSP2_00020 or fer:FNB15_04195 or aol:S58_11700 or boa:Bovatus_00261 or kna:B0W47_02390

46. Dolichyl-phosphate-D-mannose:protein O-D-mannosyltransferase (rxn11590_c), EC 2.4.1.109
   Protein serine + Dolichyl phosphate D-mannose <=> O-D-Mannosylprotein + H+ + Dolichyl phosphate  (cytosol)
   Genes: sta:STHERM_c17650

47. Aconitate Hydratase, Glyoxysome (rxn35518_c), EC 4.2.1.3
   Citrate <=> Isocitrate  (cytosol)
   Genes: hyf:DTO96_101282 or boa:Bovatus_02116

48. Cellobiose 2-epimerase (rxn15206_c), EC 5.1.3.11
   beta-Cellobiose <=> D-Glucosyl-D-mannose  (cytosol)
   Genes: fse:DI487_13645 or hrr:HZS55_21510 or boa:Bovatus_02923

49. Fructokinase (rxn33497_c), EC 2.7.1.1, 2.7.1.4
   ATP + D-Fructose <=> ADP + H+ + D-fructose-6-phosphate  (cytosol)
   Genes: bme:BMEI1779 or boa:Bovatus_01823 or boa:Bovatus_03390 or boa:Bovatus_02430

50. 3'(2'),5'-BISPHOSPHATE-NUCLEOTIDASE-RXN (rxn32810_c), EC 3.1.3.7
   H2O + Adenosine 3-5-bisphosphate => Phosphate + AMP  (cytosol)
   Genes: boa:Bovatus_00259 or boa:Bovatus_04092 or kst:KSMBR1_2007

51. Nicotinate Nucleotide Pyrophosphate Phosphoribosyltransferase Carboxylating (rxn31437_c)
   3 Quinolinate + H+ + 5 PRPP => 6 PPi + 13 CO + 3 Nicotinate ribonucleotide  (cytosol)
   Genes: boa:Bovatus_01648

52. NADH:(quinone-acceptor) oxidoreductase (rxn06429_c), EC 1.6.5.2
   Vitamin K + NADH + H+ <=> Reduced Vitamin K + NAD  (cytosol)
   Genes: bbp:BBPR_1114 or dat:HRM2_16600 or bcz:BCE33L3128 or slim:SCL_2206

53. Protein N6 Octanoyl Lysine Sulfur Sulfurtransferase (rxn31528_c)
   2 S + S-Adenosyl-L-methionine + Protein N6-(octanoyl)lysine <=> Protein N6-(lipoyl)lysine + L-Methionine + H+ + 5'-Deoxyadenosine  (cytosol)
   Genes: boa:Bovatus_04480

54. Dihydrolipoamide Dehydrogenase (rxn38078_c), EC 1.8.1.4
   Dihydrolipoamide + NAD <=> NADH + H+ + Lipoamide  (cytosol)
   Genes: boa:Bovatus_00154 or boa:Bovatus_03272

55. 3-Methyl-2-Oxobutanoate:Lipoamide Oxidoreductase(Decarboxylating And Acceptor-2-Methylpropanoylating) (rxn30541_c), EC 1.2.4.4
   Lipoamide + H+ + 3-Methyl-2-oxobutanoate => S-(2-Methylpropionyl)-dihydrolipoamide + CO2  (cytosol)
   Genes: boa:Bovatus_00157 or sta:STHERM_c19760

56. 2-oxoisovalerate dehydrogenase, putative / 3-methyl-2-oxobutanoate dehydrogenase, putative / branched-chain alpha-keto acid dehydrogenase E1 alpha subunit, putative (rxn31250_c), EC 1.2.4.4
   2-Oxo-3-methylvalerate + H+ + Lipoamide <=> S-(2-Methylbutanoyl)-dihydrolipoamide + CO2  (cytosol)
   Genes: boa:Bovatus_00157 or sta:STHERM_c19760

57. Atp:L-Selenomethione S-Adenosyltransferase (rxn03264_c), EC 2.5.1.6
   H2O + ATP + Selenomethionine <=> Se-Adenosylselenomethionine + Phosphate + PPi + H+  (cytosol)
   Genes: bxy:BXY_23560

58. UDP-N-acetyl-D-glucosamine:protein-O-beta-N-acetyl-D-glucosaminyl transferase (rxn16520_c), EC 2.4.1.255
   [Protein]-L-serine + UDP-N-acetylglucosamine <=> [Protein]-3-O-(N-acetyl-D-glucosaminyl)-L-serine + UDP  (cytosol)
   Genes: mana:MAMMFC1_02625

59. Glucose 6-Phosphate Dehydrogenase (G6P-A) (rxn35355_c), EC 1.1.1.49
   NADP + 6-O-phosphonato-alpha-D-glucopyranose <=> NADPH + H+ + 6-phospho-D-glucono-1-5-lactone  (cytosol)
   Genes: boa:Bovatus_00357

60. 4-amino-4-deoxy-alpha-L-arabinopyranosyl ditrans,octacis-undecaprenyl phosphate:KDO2-lipid A 4-amino-4-deoxy-alpha-L-arabinopyranosyltransferase (rxn16623_c), EC 2.4.2.43
   Undecaprenyl phosphate alpha-L-Ara4N + kdo2-lipid a <=> alpha-Kdo-(2->4)-alpha-Kdo-(2->6)-[4-P-L-Ara4N]-lipid A + (2Z,6Z,10Z,14Z,18Z,22Z,26Z,30Z,34E,38E)-3,7,11,15,19,23,27,31,35,39,43-undecamethyltetratetraconta-2,6,10,14,18,22,26,30,34,38,42-undecaen-1-yl phosphate  (cytosol)
   Genes: dat:HRM2_18310

61. UDP-glucose:ditrans,octacis-undecaprenyl-phosphate glucose phosphotransferase (rxn16485_c), EC 2.7.8.31
   (2Z,6Z,10Z,14Z,18Z,22Z,26Z,30Z,34E,38E)-3,7,11,15,19,23,27,31,35,39,43-undecamethyltetratetraconta-2,6,10,14,18,22,26,30,34,38,42-undecaen-1-yl phosphate + UDP-glucose <=> alpha-D-Glucopyranosyl-diphospho-ditrans,octacis-undecaprenol + UMP  (cytosol)
   Genes: boa:Bovatus_00228 or bfs:BF9343_2695 or agv:OJF2_64560 or bxy:BXY_01710 or bsa:Bacsa_0200

62. Undecaprenyl Phosphate-Alpha-L-Ara4N Transferase (rxn22826_c), EC 2.4.2.43
   Lipid IV(A) + Undecaprenyl phosphate alpha-L-Ara4N <=> Lipid IIA + (2Z,6Z,10Z,14Z,18Z,22Z,26Z,30Z,34E,38E)-3,7,11,15,19,23,27,31,35,39,43-undecamethyltetratetraconta-2,6,10,14,18,22,26,30,34,38,42-undecaen-1-yl phosphate  (cytosol)
   Genes: dat:HRM2_18310

63. Undecaprenyl Phosphate-Alpha-L-Ara4N Transferase (rxn22827_c), EC 2.4.2.43
   kdo2-lipid iva + Undecaprenyl phosphate alpha-L-Ara4N <=> 4'-alpha-L-Ara4N-alpha-KDO-(2->4)-alpha-KDO-(2->6)-lipid IVA + (2Z,6Z,10Z,14Z,18Z,22Z,26Z,30Z,34E,38E)-3,7,11,15,19,23,27,31,35,39,43-undecamethyltetratetraconta-2,6,10,14,18,22,26,30,34,38,42-undecaen-1-yl phosphate  (cytosol)
   Genes: dat:HRM2_18310

64. Methanol Hydrogen Peroxide Oxidoreductase (rxn31397_c), EC 1.11.1.21, 1.11.1.6, 1.11.1.7
   Methanol + H2O2 => 2 H2O + Formaldehyde  (cytosol)
   Genes: boa:Bovatus_02026

65. Alpha-Amylase, Amy3, Putative / 1,4-Alpha-D-Glucan Glucanohydrolase, Putative (rxn31228_c), EC 3.2.1.1
   Starch <=> Dextrin  (cytosol)
   Genes: boa:Bovatus_04538 or mtt:Ftrac_1978 or badl:BADO_1639

66. (S)-2-Acetolactate pyruvate-lyase (carboxylating) (rxn34626_c), EC 2.2.1.6
   2-Hydroxyethyl-ThPP + Pyruvate <=> TPP + (2S)-2-hydroxy-2-methyl-3-oxobutanoate  (cytosol)
   Genes: boa:Bovatus_02122 or bxy:BXY_12260

67. (S)-2-Aceto-2-hydroxybutanoate pyruvate-lyase (carboxylating) (rxn31792_c), EC 2.2.1.6
   2-Oxobutyrate + 2-Hydroxyethyl-ThPP <=> TPP + 2-Aceto-2-hydroxybutanoate  (cytosol)
   Genes: boa:Bovatus_02122 or bxy:BXY_12260

68. 2-Acetolactate pyruvate-lyase (carboxylating) (rxn33391_c), EC 2.2.1.6
   Pyruvate + 2-Hydroxyethyl-ThPP <=> TPP + ALCTT  (cytosol)
   Genes: boa:Bovatus_02122 or bxy:BXY_12260

69. Fadh2:Nad+ Oxidoreductase (rxn08458_c), EC 1.5.1.37
   NADH + FAD + H+ <=> NAD + FADH2  (cytosol)
   Genes: psil:PMA3_18105

70. Reduced-Riboflavin:Nad+ Oxidoreductase (rxn08521_c), EC 1.5.1.30, 1.5.1.41
   NADH + 2 H+ + Riboflavin <=> Reduced riboflavin + NAD  (cytosol)
   Genes: psil:PMA3_18105

71. glutathione-disulfide reductase (rxn34789_c), EC 1.8.1.7
   NADH + H+ + Oxidized glutathione <=> NAD + 2 GSH  (cytosol)
   Genes: llm:llmg_2331

72. 1.3.1.10-RXN (rxn37889_c), EC 1.3.1.104, 1.3.1.39
   Acyl-[acyl-carrier protein] + NADP <=> trans-2,3-Dehydroacyl-[acyl-carrier protein] + NADPH + H+  (cytosol)
   Genes: bxy:BXY_32950

73. Purine-Nucleoside:Phosphate Ribosyltransferase (rxn01684_c), EC 2.4.2.1
   Purine + Ribose 1-phosphate => Nebularine + Phosphate  (cytosol)
   Genes: boa:Bovatus_02451

74. Se-Adenosylselenohomocysteine hydrolase (rxn03378_c), EC 3.3.1.1
   Se-Adenosylselenohomocysteine + H2O <=> Selenohomocysteine + Adenosine  (cytosol)
   Genes: boa:Bovatus_02863

75. Diphthine:ammonia ligase (ADP-forming) (rxn06425_c), EC 6.3.1.14, 6.3.2.22
   Diphthine + ATP + NH3 <=> Diphthamide + ADP + Phosphate + H+  (cytosol)
   Genes: pet:PEIBARAKI_5414

76. B-Ketoacyl Synthetase (Palmitate, N-C16:0) (rxn05291_c)
   14 NADPH + Acetyl-CoA + 20 H+ + 7 Malonyl-CoA => 6 H2O + 14 NADP + 8 CoA + 7 CO2 + Palmitate  (cytosol)

77. Dehydropeptidase Ii (rxn38864_c), EC 3.5.1.14
   H2O + 3 H+ + N-Acetyl-L-glutamate => L-Threonine + D-Lactate  (cytosol)

78. Glycerol-3-Phosphate: Acyl-Coa Acyltransferase (16:0) (rxn10202_c), EC 2.3.1.15
   H+ + Glycerol-3-phosphate + Palmitoyl-CoA => 1-hexadecanoyl-sn-glycerol 3-phosphate + CoA  (cytosol)

79. palmitoyl-1-acylglycerol-3-phosphate O-acyltransferase (rxn10211_c), EC 2.3.1.51
   Palmitoyl-CoA + 1-hexadecanoyl-sn-glycerol 3-phosphate => CoA + 1,2-dihexadecanoyl-sn-glycerol 3-phosphate  (cytosol)

80. Phosphatidate phosphatase (n-C16:0) (rxn09065_c), EC 3.1.3.4
   1,2-dihexadecanoyl-sn-glycerol 3-phosphate + H2O => 1,2-Diacyl-sn-glycerol dihexadecanoyl + Phosphate + H+  (cytosol)

81. palmitoyl-UDP-glucosyltransferase (monoglucosyl) (rxn10280_c)
   UDP-glucose + 1,2-Diacyl-sn-glycerol dihexadecanoyl => Monoglucosyl-1,2 dipalmitoylglycerol + UDP  (cytosol)

82. Lipid composition (lipid_rxn)
   0.005 Phosphatidylglycerol dioctadecanoyl + 0.005 Diglucosyl-1,2 dipalmitoylglycerol + 0.005 Diglucosyl-1,2 dimyristoylglycerol + 0.005 Monoglucosyl-1,2 dimyristoylglycerol + 0.005 Phosphatidylglycerophosphate ditetradecanoyl + 0.005 Phosphatidylglycerophosphate dihexadecanoyl + 0.005 Monoglucosyl-1,2 dipalmitoylglycerol => Lipid  (cytosol)

83. palmitoyl-UDP-glucosyltransferase (diglucosyl) (rxn10271_c)
   UDP-glucose + Monoglucosyl-1,2 dipalmitoylglycerol => UDP + Diglucosyl-1,2 dipalmitoylglycerol  (cytosol)

84. CDP-diacylglycerol synthetase (n-C16:0) (rxn08309_c), EC 2.7.7.41
   CTP + 1,2-dihexadecanoyl-sn-glycerol 3-phosphate => PPi + H+ + CDP-1,2-dihexadecanoylglycerol  (cytosol)

85. Phosphatidylglycerol synthase (n-C16:0) (rxn09111_c), EC 2.7.8.5
   CDP-1,2-dihexadecanoylglycerol + Glycerol-3-phosphate => Phosphatidylglycerophosphate dihexadecanoyl + CMP  (cytosol)

86. fatty-acyl-CoA synthase (n-C18:0CoA) (rxn09427_c)
   2 NADPH + 3 H+ + Malonyl-CoA + Palmitoyl-CoA => strcoa + H2O + 2 NADP + CoA + CO2  (cytosol)

87. stearoyl-1-acylglycerol-3-phosphate O-acyltransferase (rxn10213_c), EC 2.3.1.51
   1-octadecanoyl-sn-glycerol 3-phosphate + H+ + strcoa => 1,2-dioctadecanoyl-sn-glycerol 3-phosphate + CoA  (cytosol)

88. CDP-diacylglycerol synthetase (n-C18:0) (rxn08311_c), EC 2.7.7.41
   CTP + 1,2-dioctadecanoyl-sn-glycerol 3-phosphate => PPi + H+ + CDP-1,2-dioctadecanoylglycerol  (cytosol)

89. Phosphatidylglycerol synthase (n-C18:0) (rxn09113_c), EC 2.7.8.5
   CDP-1,2-dioctadecanoylglycerol + Glycerol-3-phosphate => Phosphatidylglycerophosphate dioctadecanoyl + CMP  (cytosol)

90. phosphatidylglycerol phosphate phosphatase (n-C18:0) (rxn09106_c), EC 3.1.3.27
   H2O + Phosphatidylglycerophosphate dioctadecanoyl => Phosphate + H+ + Phosphatidylglycerol dioctadecanoyl  (cytosol)

91. Cofactor Pool (cofactor_rxn)
   0.005 Mn2+ + 0.005 Na+ + 0.005 Ca2+ + 0.005 K+ + 0.005 BIOT + 0.005 PAN + 0.005 Pyridoxol + 0.005 Folate + 0.005 Nicotinamide + 0.005 ABEE + 0.005 Riboflavin + 0.005 Thiamin + 0.005 Co2+ + 0.005 Mg + 0.005 Fe2+ + 0.005 Cl- + 0.005 Acetyl-CoA + 0.0005 CoA + 0.0005 FAD + 0.005 NAD + 0.005 NADH + 0.005 NADP + 0.005 NADPH + 0.005 ATP + 0.005 ADP + 0.5 Phosphate + 0.005 PPi + 0.005 GTP + 0.005 GDP => Cofactor Pool  (cytosol)

92. DNA replication (dna_rxn)
   dATP + 0.5 dCTP + TTP + 0.5 dGTP + 4 ATP + H2O => DNA replication + 4 ADP + 4 Phosphate + PPi  (cytosol)

93. RNA transcription (rna_rxn)
   0.5 CTP + 0.5 UTP + 2 ATP + 0.5 GTP + H2O => RNA transcription + 2 ADP + 2 Phosphate + PPi  (cytosol)

94. 4-amino-2-methyl-5-phosphomethylpyrimidine synthetase (rxn10095_c)
   H2O + AIR => 2 Formate + 4 H+ + 4-Amino-5-phosphomethyl-2-methylpyrimidine  (cytosol)

95. glycerol-3-phosphate acyltransferase (C14:0) (rxn08547_c), EC 2.3.1.15
   Glycerol-3-phosphate + Myristoyl-ACP => 1-tetradecanoyl-sn-glycerol 3-phosphate + ACP  (cytosol)

96. 1-tetradecanoyl-sn-glycerol 3-phosphate O-acyltransferase (n-C14:0) (rxn08084_c), EC 2.3.1.51
   1-tetradecanoyl-sn-glycerol 3-phosphate + H+ + Myristoyl-ACP => 1,2-ditetradecanoyl-sn-glycerol 3-phosphate + ACP  (cytosol)

97. CDP-diacylglycerol synthetase (n-C14:0) (rxn08307_c), EC 2.7.7.41
   1,2-ditetradecanoyl-sn-glycerol 3-phosphate + CTP => CDP-1,2-ditetradecanoylglycerol + PPi + H+  (cytosol)

98. Phosphatidylglycerol synthase (n-C14:0) (rxn09109_c), EC 2.7.8.5
   Glycerol-3-phosphate + CDP-1,2-ditetradecanoylglycerol => Phosphatidylglycerophosphate ditetradecanoyl + CMP  (cytosol)

99. Phosphatidate phosphatase (n-C14:0) (rxn09063_c), EC 3.1.3.4
   H2O + 1,2-ditetradecanoyl-sn-glycerol 3-phosphate => Phosphate + H+ + 1,2-Diacyl-sn-glycerol ditetradecanoyl  (cytosol)

100. myristoyl-UDP-glucosyltransferase (monoglucosyl) (rxn10281_c)
   1,2-Diacyl-sn-glycerol ditetradecanoyl + UDP-glucose => UDP + Monoglucosyl-1,2 dimyristoylglycerol  (cytosol)

101. myristoyl-UDP-glucosyltransferase (diglucosyl) (rxn10272_c)
   UDP-glucose + Monoglucosyl-1,2 dimyristoylglycerol => UDP + Diglucosyl-1,2 dimyristoylglycerol  (cytosol)

Genes: tsc:TSC_c19250, boa:Bovatus_02520, boa:Bovatus_04876, marf:CJ739_943, com:CMT41_17145, boa:Bovatus_00033, boa:Bovatus_02309, boa:Bovatus_04513, boa:Bovatus_00679, bxy:BXY_48310, bcel:BcellWH2_03602, boa:Bovatus_00659, fmg:HYN48_03960, lrs:PX52LOC_03356, mgot:MgSA37_02225, ttf:THTE_2820, boa:Bovatus_02565, boa:Bovatus_03459, boa:Bovatus_02544, sphe:GFH32_12385, boa:Bovatus_01699, ttj:TTHB032, mbas:ALGA_0699, vbh:CMV30_05015, boa:Bovatus_03120, boa:Bovatus_02514, echi:FKX85_07850, coc:Coch_1011, boa:Bovatus_03105, psn:Pedsa_3402, pbk:Back11_57910, boa:Bovatus_03800, paeh:H70357_13430, boa:Bovatus_02515, vbh:CMV30_06060, bth:BT_3293, dys:G7050_11075, boa:Bovatus_03065, alus:STSP2_02529, boa:Bovatus_00172, boa:Bovatus_00864, boa:Bovatus_02564, pmw:B2K_29645, cdj:BFC22_03380, snx:SPNOXC14110, boa:Bovatus_01090, pto:PTO0541, dsx:GD604_01460, bvs:BARVI_07710, jda:BW727_100661, cub:BJK06_17850, gfo:GFO_2283, boa:Bovatus_00010, rtx:TI83_03600, boa:Bovatus_01956, boa:Bovatus_02938, boa:Bovatus_02926, boa:Bovatus_03546, bcel:BcellWH2_03485, emg:BBD33_14140, ppn:Palpr_1626, boa:Bovatus_03161, bvs:BARVI_10620, salh:HMF8227_00894, boa:Bovatus_01536, boa:Bovatus_03159, boa:Bovatus_03167, boa:Bovatus_02432, boa:Bovatus_03716, boa:Bovatus_03064, bvs:BARVI_10635, ccm:Ccan_14070, boa:Bovatus_03153, boa:Bovatus_03683, bth:BT_4714, boa:Bovatus_03424, bfs:BF9343_2818, lpk:LACPI_0678, bis:DXK01_002960, boa:Bovatus_02942, pary:A4V02_09075, boa:Bovatus_02536, boa:Bovatus_03075, boa:Bovatus_04948, bis:DXK01_003930, boa:Bovatus_03146, boa:Bovatus_01321, boa:Bovatus_02941, boa:Bovatus_02460, boa:Bovatus_03700, boa:Bovatus_04381, add:HUW48_22575, tez:BKM78_09430, aso:SFBmNL_00249, afla:FHG64_01435, pms:KNP414_01230, lagl:BEN83_03485, roc:HF520_02550, pep:AQ505_07115, spsy:AZE41_12685, boa:Bovatus_01104, boa:Bovatus_01592, cth:Cthe_0605, srq:SR187_6300, asb:RATSFB_0177, cno:NT01CX_2157, bpu:BPUM_1158, pmq:PM3016_5419, boa:Bovatus_01994, boa:Bovatus_04975, boa:Bovatus_03282, aaz:ADJ80_07310, boa:Bovatus_01941, pmw:B2K_16365, boa:Bovatus_02212, boa:Bovatus_00439, bxy:BXY_13220, boa:Bovatus_00492, boa:Bovatus_01368, boa:Bovatus_00221, boa:Bovatus_00328, bfr:BF1290, rhh:E0Z06_11280, panp:PSNIH2_13110, ark:D6B99_10460, hahe:ENC22_03535, sbx:CA265_01480, agi:FSB73_00420, mfz:AOB57_012800, dov:DSCO28_27300, arac:E0W69_007880, gba:J421_2715, twi:Thewi_2388, kst:KSMBR1_1896, pseg:D3H65_14115, chit:FW415_19480, mpur:MARPU_09760, pek:FFJ24_001360, tjr:TherJR_1765, stha:NCTC11429_05170, acaa:ACAN_0617, sua:Saut_1873, pgo:FSB84_16470, arb:A9P82_06070, pep:AQ505_20000, pcm:AY601_2202, ark:D6B99_09295, agi:FSB73_00360, nko:Niako_1300, boa:Bovatus_01493, boa:Bovatus_01938, bxy:BXY_15340, bxy:BXY_15350, boa:Bovatus_02921, bxy:BXY_15370, bth:BT_0333, cex:CSE_02150, boa:Bovatus_02922, phy:AJ81_02945, buz:AYM40_01460, hhy:Halhy_4875, pcaf:DSC91_005712, ecog:FIV45_07895, mik:FOE78_04005, boa:Bovatus_01131, boa:Bovatus_00799, slu:KE3_0790, boa:Bovatus_00231, bth:BT_4374, boa:Bovatus_00096, tpi:TREPR_3204, boa:Bovatus_00228, bfs:BF9343_2695, agv:OJF2_64560, bxy:BXY_01710, bsa:Bacsa_0200, boa:Bovatus_00793, psf:PSE_3210, lss:NCTC12082_00361, boa:Bovatus_02350, adp:NCTC12871_00060, pmu:PM0775, cph:Cpha266_2341, this:HZT40_01845, boa:Bovatus_00053, boa:Bovatus_04007, boa:Bovatus_03486, atm:ANT_22050, mfo:Metfor_0144, ctc:CTC_02417, boa:Bovatus_04659, dwd:DSCW_39420, sgy:Sgly_1896, obt:OPIT5_22770, rpc:RPC_0660, gme:Gmet_3430, aug:URS_1655, sya:A6768_08575, mmb:Mmol_1788, vei:Veis_0353, lagg:B0E33_10030, arca:HC352_08700, alus:STSP2_00020, fer:FNB15_04195, aol:S58_11700, boa:Bovatus_00261, kna:B0W47_02390, vqi:CCZ37_04540, sta:STHERM_c17650, hyf:DTO96_101282, boa:Bovatus_02116, bxy:BXY_09990, boa:Bovatus_01910, pfla:Pflav_073950, boa:Bovatus_03169, boa:Bovatus_04924, boa:Bovatus_01942, boa:Bovatus_04895, fse:DI487_13645, hrr:HZS55_21510, boa:Bovatus_02923, bme:BMEI1779, boa:Bovatus_01823, boa:Bovatus_03390, boa:Bovatus_02430, shg:Sph21_3190, rva:Rvan_3095, pfus:ADJ77_02985, boa:Bovatus_00157, sta:STHERM_c19760, boa:Bovatus_00259, boa:Bovatus_04092, kst:KSMBR1_2007, boa:Bovatus_01648, bbp:BBPR_1114, dat:HRM2_16600, bcz:BCE33L3128, slim:SCL_2206, boa:Bovatus_04480, boa:Bovatus_00154, boa:Bovatus_03272, bxy:BXY_23560, mana:MAMMFC1_02625, boa:Bovatus_00357, dat:HRM2_18310, boa:Bovatus_02026, boa:Bovatus_04538, mtt:Ftrac_1978, badl:BADO_1639, boa:Bovatus_02122, bxy:BXY_12260, psil:PMA3_18105, llm:llmg_2331, bxy:BXY_21170, cew:EKH84_20035, boa:Bovatus_02925, rix:RO1_18090, cph:Cpha266_2198, bxy:BXY_32950, boa:Bovatus_02451, boa:Bovatus_02863, pet:PEIBARAKI_5414